Fatty acid elongation in Clostridium acetobutylicum (strain EA 2018)
Subsystem of Path2Models BMID000000142529, a genome-scale metabolic model of Clostridium acetobutylicum (strain EA 2018). It holds 1 reaction and 2 genes.
The model assigns no subsystems; reactions are grouped by the KEGG pathway of their KEGG reaction, so a group may be only a fragment of its pathway. Arrows are two-way because the pipeline did not curate directions.

reaction | equation | compartment | EC | gene rule | PMID
MNXR343_i: butanoyl-CoA:acetyl-CoA C-butanoyltransferase | CoA + 3-oxohexanoyl-CoA ⇌ acetyl-CoA(4-) + butanoyl-CoA | intracellular | 2.3.1.155, 2.3.1.16, 2.3.1.9 | CEA_G2880 or CEA_P0077 | -